One carbon pool by folate in Lacticaseibacillus pantheris DSM 15945 = JCM 12539 = NBRC 106106
Subsystem of Lactobacillus pantheris DSM 15945 = JCM 12539 = NBRC 106106 (Tjmoutinho/Lactobacillus), a genome-scale metabolic model of Lacticaseibacillus pantheris DSM 15945 = JCM 12539 = NBRC 106106. It holds 11 reactions and 6 genes.
The model file names no subsystems; reactions are grouped by the subsystem or pathway that their identifiers have in BiGG, VMH, KEGG or MetaCyc, so a group may be only a fragment of its pathway.

- NADP + 5-Methyltetrahydrofolate ⇌ NADPH + H+ + 5-10-Methylenetetrahydrofolate in the cytosol. 5-methyltetrahydrofolate:NADP+ oxidoreductase (EC 1.5.1.20), encoded by 1423783_._5_._peg_._847.
- NADP + 5-10-Methylenetetrahydrofolate ⇌ NADPH + 5-10-Methenyltetrahydrofolate in the cytosol. 5,10-methylenetetrahydrofolate:NADP+ oxidoreductase (EC 1.5.1.5), encoded by 1423783_._5_._peg_._1468 and 1423783_._5_._peg_._1468.
- H2O + 5-10-Methenyltetrahydrofolate ⇌ H+ + 10-Formyltetrahydrofolate in the cytosol. 5,10-Methenyltetrahydrofolate 5-hydrolase(decyclizing) (EC 3.5.4.9), encoded by 1423783_._5_._peg_._1972 or (1423783_._5_._peg_._1468 and 1423783_._5_._peg_._1468).
- ATP + Formate + Tetrahydrofolate ⇌ ADP + Phosphate + 10-Formyltetrahydrofolate in the cytosol. Formate:tetrahydrofolate ligase (ADP-forming) (EC 6.3.4.3), encoded by 1423783_._5_._peg_._1972.
- 2 H+ + Tetrahydrofolate + N-Formyl-GAR ⇌ H2O + 5-10-Methenyltetrahydrofolate + GAR in the cytosol. rxn03005 (EC 2.1.2.2), encoded by 1423783_._5_._peg_._555.
- H2O + 5-10-Methenyltetrahydrofolate ⇌ H+ + 5-Formyltetrahydrofolate in the cytosol. S-Aminomethyldihydrolipoylprotein:(6S)-tetrahydrofolate aminomethyltransferase (ammonia-forming) (EC 2.1.2.10), encoded by 1423783_._5_._peg_._555.
- L-Glutamate + 5-Formyltetrahydrofolate ⇌ H+ + Tetrahydrofolate + N-Formyl-L-glutamate in the cytosol. 5-Formyltetrahydrofolate:L-glutamate N-formiminotransferase (EC 2.1.2.5), encoded by 1423783_._5_._peg_._978.
- ATP + 5-Formyltetrahydrofolate → ADP + Phosphate + 5-10-Methenyltetrahydrofolate in the cytosol. 5-Formyltetrahydrofolate cyclo-ligase (ADP-forming) (EC 6.3.3.2), encoded by 1423783_._5_._peg_._2152.
- NAD + 5-Methyltetrahydrofolate ⇌ NADH + H+ + 5-10-Methylenetetrahydrofolate in the cytosol. 5-methyltetrahydrofolate:NAD+ oxidoreductase (EC 1.5.1.20), encoded by 1423783_._5_._peg_._847.
- 2 NADPH + 2 H+ + Folate → 2 NADP + Tetrahydrofolate in the cytosol. 5,6,7,8-tetrahydrofolate:NADP+ oxidoreductase (EC 1.5.1.3), no gene assigned.
- NADPH + H+ + Dihydrofolate → NADP + Tetrahydrofolate in the cytosol. 5,6,7,8-Tetrahydrofolate:NADP+ oxidoreductase (EC 1.5.1.3), no gene assigned.